Purine synthesis in Lactococcus lactis subsp lactis YF11
Subsystem of AGORA2 Lactococcus lactis subsp lactis YF11, a genome-scale metabolic model of Lactococcus lactis subsp lactis YF11, version 2.01. It holds 11 reactions and 12 genes.
Reactions are grouped by the subsystem they have in other AGORA2 strains.

reaction | equation | compartment | EC | gene rule | PMID
ADSL1r: adenylsuccinate lyase | N6-(1,2-Dicarboxyethyl)-AMP <=> AMP + Fumarate | cytoplasm | 4.3.2.2 | OUA_RS0108110 | -
ADSL2r: adenylosuccinate lyase | (S)-2-[5-Amino-1-(5-phospho-D-ribosyl)imidazole-4-carboxamido]succinate <=> 5-Amino-1-(5-Phospho-D-ribosyl)imidazole-4-carboxamide + Fumarate | cytoplasm | 4.3.2.2 | OUA_RS0108110 | -
AICART: Phosphoribosylaminoimidazolecarboxamide Formyltransferase | 10-Formyltetrahydrofolate + 5-Amino-1-(5-Phospho-D-ribosyl)imidazole-4-carboxamide <=> 5-Formamido-1-(5-phospho-D-ribosyl)imidazole-4-carboxamide + 5,6,7,8-Tetrahydrofolate | cytoplasm | 2.1.2.3 | 1149132.3.1425_12.peg | -
IMPC: IMP Cyclohydrolase | Water + IMP <=> 5-Formamido-1-(5-phospho-D-ribosyl)imidazole-4-carboxamide | cytoplasm | 2.1.2.3, 3.5.4.10 | 1149132.3.1425_12.peg | -
GLUPRT: Glutamine Phosphoribosyldiphosphate Amidotransferase | L-glutamine + Water + 5-Phospho-alpha-D-ribose 1-diphosphate => L-glutamate + Diphosphate + 5-Phospho-beta-D-ribosylamine | cytoplasm | 2.4.2.14 | 1149132.3.1436.peg | -
PRAGS: phosphoribosylglycinamide synthetase | ATP + Glycine + 5-Phospho-beta-D-ribosylamine => ADP + N1-(5-Phospho-D-ribosyl)glycinamide + proton + hydrogenphosphate | cytoplasm | 6.3.4.13 | 1149132.3.1421.peg | -
GARFTi: phosphoribosylglycinamide formyltransferase, irreversible | 10-Formyltetrahydrofolate + N1-(5-Phospho-D-ribosyl)glycinamide => N2-Formyl-N1-(5-phospho-D-ribosyl)glycinamide + proton + 5,6,7,8-Tetrahydrofolate | cytoplasm | 2.1.2.2 | 1149132.3.1431_3.peg | -
PRFGS: Phosphoribosylformylglycinamidine Synthase | ATP + N2-Formyl-N1-(5-phospho-D-ribosyl)glycinamide + L-glutamine + Water => ADP + 2-(Formamido)-N1-(5-phospho-D-ribosyl)acetamidine + L-glutamate + proton + hydrogenphosphate | cytoplasm | 6.3.5.3 | 1149132.3.1438_5.peg or 1149132.3.1439_6.peg or 1149132.3.1440_7.peg | -
PRAIS: phosphoribosylaminoimidazole synthase | ATP + 2-(Formamido)-N1-(5-phospho-D-ribosyl)acetamidine => ADP + 5-amino-1-(5-phospho-D-ribosyl)imidazole + 2 proton + hydrogenphosphate | cytoplasm | 6.3.3.1 | 1149132.3.1432_8.peg | -
AIRC4: Phosphoribosylaminoimidazole carboxylase | 5-amino-1-(5-phospho-D-ribosyl)imidazole + ATP + Bicarbonate => 5-amino-1-(5-phospho-D-ribosyl)imidazole-4-carboxylate + ADP + proton + hydrogenphosphate | cytoplasm | 4.1.1.21 | 1149132.3.1419_9.peg or 1149132.3.1420_22.peg | -
PRASCSi: phosphoribosylaminoimidazolesuccinocarboxamide synthase | 5-amino-1-(5-phospho-D-ribosyl)imidazole-4-carboxylate + L-aspartate + ATP => (S)-2-[5-Amino-1-(5-phospho-D-ribosyl)imidazole-4-carboxamido]succinate + ADP + proton + hydrogenphosphate | cytoplasm | 6.3.2.6 | 1149132.3.1441_10.peg | -

Genes: OUA_RS0108110, 1149132.3.1425_12.peg, 1149132.3.1419_9.peg, 1149132.3.1420_22.peg, 1149132.3.1431_3.peg, 1149132.3.1436.peg, 1149132.3.1421.peg, 1149132.3.1432_8.peg, 1149132.3.1441_10.peg, 1149132.3.1438_5.peg, 1149132.3.1439_6.peg, 1149132.3.1440_7.peg